Transport in Saccharomyces cerevisiae S288C (part 47 of 50)
Subsystem of modelSCE_Insulin (edkerk/pcSecYeastSpecies), a genome-scale metabolic model of Saccharomyces cerevisiae S288C. It holds 9744 reactions and 290 genes.
The model file names no subsystems; reactions are grouped by the subsystem or pathway that their identifiers have in BiGG, VMH, KEGG or MetaCyc, so a group may be only a fragment of its pathway.

reaction | equation | compartment | EC | gene rule | PMID
YGL111W_importing_n: Importing YGL111W into n | YGL111W_peptide [cytoplasm] -> YGL111W_peptide [nucleus] | several | - | - | -
YGL111W_subunit_export_n: export YGL111W subunit from n | YGL111W_subunit [nucleus] -> YGL111W_subunit [cytoplasm] | several | - | - | -
YGL120C_importing_n: Importing YGL120C into n | YGL120C_peptide [cytoplasm] -> YGL120C_peptide [nucleus] | several | - | - | -
YGL120C_subunit_export_n: export YGL120C subunit from n | YGL120C_subunit [nucleus] -> YGL120C_subunit [cytoplasm] | several | - | - | -
YGL171W_importing_n: Importing YGL171W into n | YGL171W_peptide [cytoplasm] -> YGL171W_peptide [nucleus] | several | - | - | -
YGL171W_subunit_export_n: export YGL171W subunit from n | YGL171W_subunit [nucleus] -> YGL171W_subunit [cytoplasm] | several | - | - | -
YGL246C_importing_n: Importing YGL246C into n | YGL246C_peptide [cytoplasm] -> YGL246C_peptide [nucleus] | several | - | - | -
YGL246C_subunit_export_n: export YGL246C subunit from n | YGL246C_subunit [nucleus] -> YGL246C_subunit [cytoplasm] | several | - | - | -
YGR081C_importing_n: Importing YGR081C into n | YGR081C_peptide [cytoplasm] -> YGR081C_peptide [nucleus] | several | - | - | -
YGR081C_subunit_export_n: export YGR081C subunit from n | YGR081C_subunit [nucleus] -> YGR081C_subunit [cytoplasm] | several | - | - | -
YGR090W_importing_n: Importing YGR090W into n | YGR090W_peptide [cytoplasm] -> YGR090W_peptide [nucleus] | several | - | - | -
YGR090W_subunit_export_n: export YGR090W subunit from n | YGR090W_subunit [nucleus] -> YGR090W_subunit [cytoplasm] | several | - | - | -
YGR103W_importing_n: Importing YGR103W into n | YGR103W_peptide [cytoplasm] -> YGR103W_peptide [nucleus] | several | - | - | -
YGR103W_subunit_export_n: export YGR103W subunit from n | YGR103W_subunit [nucleus] -> YGR103W_subunit [cytoplasm] | several | - | - | -
YGR128C_importing_n: Importing YGR128C into n | YGR128C_peptide [cytoplasm] -> YGR128C_peptide [nucleus] | several | - | - | -
YGR128C_subunit_export_n: export YGR128C subunit from n | YGR128C_subunit [nucleus] -> YGR128C_subunit [cytoplasm] | several | - | - | -
YGR159C_importing_n: Importing YGR159C into n | YGR159C_peptide [cytoplasm] -> YGR159C_peptide [nucleus] | several | - | - | -
YGR159C_subunit_export_n: export YGR159C subunit from n | YGR159C_subunit [nucleus] -> YGR159C_subunit [cytoplasm] | several | - | - | -
YGR245C_importing_n: Importing YGR245C into n | YGR245C_peptide [cytoplasm] -> YGR245C_peptide [nucleus] | several | - | - | -
YGR245C_subunit_export_n: export YGR245C subunit from n | YGR245C_subunit [nucleus] -> YGR245C_subunit [cytoplasm] | several | - | - | -
YGR251W_importing_n: Importing YGR251W into n | YGR251W_peptide [cytoplasm] -> YGR251W_peptide [nucleus] | several | - | - | -
YGR251W_subunit_export_n: export YGR251W subunit from n | YGR251W_subunit [nucleus] -> YGR251W_subunit [cytoplasm] | several | - | - | -
YGR276C_importing_n: Importing YGR276C into n | YGR276C_peptide [cytoplasm] -> YGR276C_peptide [nucleus] | several | - | - | -
YGR276C_subunit_export_n: export YGR276C subunit from n | YGR276C_subunit [nucleus] -> YGR276C_subunit [cytoplasm] | several | - | - | -
YGR280C_importing_n: Importing YGR280C into n | YGR280C_peptide [cytoplasm] -> YGR280C_peptide [nucleus] | several | - | - | -
YGR280C_subunit_export_n: export YGR280C subunit from n | YGR280C_subunit [nucleus] -> YGR280C_subunit [cytoplasm] | several | - | - | -
YHR052W_importing_n: Importing YHR052W into n | YHR052W_peptide [cytoplasm] -> YHR052W_peptide [nucleus] | several | - | - | -
YHR052W_subunit_export_n: export YHR052W subunit from n | YHR052W_subunit [nucleus] -> YHR052W_subunit [cytoplasm] | several | - | - | -
YHR065C_importing_n: Importing YHR065C into n | YHR065C_peptide [cytoplasm] -> YHR065C_peptide [nucleus] | several | - | - | -
YHR065C_subunit_export_n: export YHR065C subunit from n | YHR065C_subunit [nucleus] -> YHR065C_subunit [cytoplasm] | several | - | - | -
YHR066W_importing_n: Importing YHR066W into n | YHR066W_peptide [cytoplasm] -> YHR066W_peptide [nucleus] | several | - | - | -
YHR066W_subunit_export_n: export YHR066W subunit from n | YHR066W_subunit [nucleus] -> YHR066W_subunit [cytoplasm] | several | - | - | -
YHR085W_importing_n: Importing YHR085W into n | YHR085W_peptide [cytoplasm] -> YHR085W_peptide [nucleus] | several | - | - | -
YHR085W_subunit_export_n: export YHR085W subunit from n | YHR085W_subunit [nucleus] -> YHR085W_subunit [cytoplasm] | several | - | - | -
YHR088W_importing_n: Importing YHR088W into n | YHR088W_peptide [cytoplasm] -> YHR088W_peptide [nucleus] | several | - | - | -
YHR088W_subunit_export_n: export YHR088W subunit from n | YHR088W_subunit [nucleus] -> YHR088W_subunit [cytoplasm] | several | - | - | -
YHR148W_importing_n: Importing YHR148W into n | YHR148W_peptide [cytoplasm] -> YHR148W_peptide [nucleus] | several | - | - | -
YHR148W_subunit_export_n: export YHR148W subunit from n | YHR148W_subunit [nucleus] -> YHR148W_subunit [cytoplasm] | several | - | - | -
YHR169W_importing_n: Importing YHR169W into n | YHR169W_peptide [cytoplasm] -> YHR169W_peptide [nucleus] | several | - | - | -
YHR169W_subunit_export_n: export YHR169W subunit from n | YHR169W_subunit [nucleus] -> YHR169W_subunit [cytoplasm] | several | - | - | -
YHR196W_importing_n: Importing YHR196W into n | YHR196W_peptide [cytoplasm] -> YHR196W_peptide [nucleus] | several | - | - | -
YHR196W_subunit_export_n: export YHR196W subunit from n | YHR196W_subunit [nucleus] -> YHR196W_subunit [cytoplasm] | several | - | - | -
YHR197W_importing_n: Importing YHR197W into n | YHR197W_peptide [cytoplasm] -> YHR197W_peptide [nucleus] | several | - | - | -
YHR197W_subunit_export_n: export YHR197W subunit from n | YHR197W_subunit [nucleus] -> YHR197W_subunit [cytoplasm] | several | - | - | -
YIL091C_importing_n: Importing YIL091C into n | YIL091C_peptide [cytoplasm] -> YIL091C_peptide [nucleus] | several | - | - | -
YIL091C_subunit_export_n: export YIL091C subunit from n | YIL091C_subunit [nucleus] -> YIL091C_subunit [cytoplasm] | several | - | - | -
YIL148W_importing_n: Importing YIL148W into n | YIL148W_peptide [cytoplasm] -> YIL148W_peptide [nucleus] | several | - | - | -
YIL148W_subunit_export_n: export YIL148W subunit from n | YIL148W_subunit [nucleus] -> YIL148W_subunit [cytoplasm] | several | - | - | -
YIR026C_importing_n: Importing YIR026C into n | YIR026C_peptide [cytoplasm] -> YIR026C_peptide [nucleus] | several | - | - | -
YIR026C_subunit_export_n: export YIR026C subunit from n | YIR026C_subunit [nucleus] -> YIR026C_subunit [cytoplasm] | several | - | - | -
YJL010C_importing_n: Importing YJL010C into n | YJL010C_peptide [cytoplasm] -> YJL010C_peptide [nucleus] | several | - | - | -
YJL010C_subunit_export_n: export YJL010C subunit from n | YJL010C_subunit [nucleus] -> YJL010C_subunit [cytoplasm] | several | - | - | -
YJL033W_importing_n: Importing YJL033W into n | YJL033W_peptide [cytoplasm] -> YJL033W_peptide [nucleus] | several | - | - | -
YJL033W_subunit_export_n: export YJL033W subunit from n | YJL033W_subunit [nucleus] -> YJL033W_subunit [cytoplasm] | several | - | - | -
YJL050W_importing_n: Importing YJL050W into n | YJL050W_peptide [cytoplasm] -> YJL050W_peptide [nucleus] | several | - | - | -
YJL050W_subunit_export_n: export YJL050W subunit from n | YJL050W_subunit [nucleus] -> YJL050W_subunit [cytoplasm] | several | - | - | -
YJL069C_importing_n: Importing YJL069C into n | YJL069C_peptide [cytoplasm] -> YJL069C_peptide [nucleus] | several | - | - | -
YJL069C_subunit_export_n: export YJL069C subunit from n | YJL069C_subunit [nucleus] -> YJL069C_subunit [cytoplasm] | several | - | - | -
YJL109C_importing_n: Importing YJL109C into n | YJL109C_peptide [cytoplasm] -> YJL109C_peptide [nucleus] | several | - | - | -
YJL109C_subunit_export_n: export YJL109C subunit from n | YJL109C_subunit [nucleus] -> YJL109C_subunit [cytoplasm] | several | - | - | -
YJR002W_importing_n: Importing YJR002W into n | YJR002W_peptide [cytoplasm] -> YJR002W_peptide [nucleus] | several | - | - | -
YJR002W_subunit_export_n: export YJR002W subunit from n | YJR002W_subunit [nucleus] -> YJR002W_subunit [cytoplasm] | several | - | - | -
YJR041C_importing_n: Importing YJR041C into n | YJR041C_peptide [cytoplasm] -> YJR041C_peptide [nucleus] | several | - | - | -
YJR041C_subunit_export_n: export YJR041C subunit from n | YJR041C_subunit [nucleus] -> YJR041C_subunit [cytoplasm] | several | - | - | -
YKL009W_importing_n: Importing YKL009W into n | YKL009W_peptide [cytoplasm] -> YKL009W_peptide [nucleus] | several | - | - | -
YKL009W_subunit_export_n: export YKL009W subunit from n | YKL009W_subunit [nucleus] -> YKL009W_subunit [cytoplasm] | several | - | - | -
YKL010C_importing_n: Importing YKL010C into n | YKL010C_peptide [cytoplasm] -> YKL010C_peptide [nucleus] | several | - | - | -
YKL010C_subunit_export_n: export YKL010C subunit from n | YKL010C_subunit [nucleus] -> YKL010C_subunit [cytoplasm] | several | - | - | -
YKL014C_importing_n: Importing YKL014C into n | YKL014C_peptide [cytoplasm] -> YKL014C_peptide [nucleus] | several | - | - | -
YKL014C_subunit_export_n: export YKL014C subunit from n | YKL014C_subunit [nucleus] -> YKL014C_subunit [cytoplasm] | several | - | - | -
YKL021C_importing_n: Importing YKL021C into n | YKL021C_peptide [cytoplasm] -> YKL021C_peptide [nucleus] | several | - | - | -
YKL021C_subunit_export_n: export YKL021C subunit from n | YKL021C_subunit [nucleus] -> YKL021C_subunit [cytoplasm] | several | - | - | -
YKL078W_importing_n: Importing YKL078W into n | YKL078W_peptide [cytoplasm] -> YKL078W_peptide [nucleus] | several | - | - | -
YKL078W_subunit_export_n: export YKL078W subunit from n | YKL078W_subunit [nucleus] -> YKL078W_subunit [cytoplasm] | several | - | - | -
YKL082C_importing_n: Importing YKL082C into n | YKL082C_peptide [cytoplasm] -> YKL082C_peptide [nucleus] | several | - | - | -
YKL082C_subunit_export_n: export YKL082C subunit from n | YKL082C_subunit [nucleus] -> YKL082C_subunit [cytoplasm] | several | - | - | -
YKL099C_importing_n: Importing YKL099C into n | YKL099C_peptide [cytoplasm] -> YKL099C_peptide [nucleus] | several | - | - | -
YKL099C_subunit_export_n: export YKL099C subunit from n | YKL099C_subunit [nucleus] -> YKL099C_subunit [cytoplasm] | several | - | - | -
YKL172W_importing_n: Importing YKL172W into n | YKL172W_peptide [cytoplasm] -> YKL172W_peptide [nucleus] | several | - | - | -
YKL172W_subunit_export_n: export YKL172W subunit from n | YKL172W_subunit [nucleus] -> YKL172W_subunit [cytoplasm] | several | - | - | -
YKL186C_importing_n: Importing YKL186C into n | YKL186C_peptide [cytoplasm] -> YKL186C_peptide [nucleus] | several | - | - | -
YKL186C_subunit_export_n: export YKL186C subunit from n | YKL186C_subunit [nucleus] -> YKL186C_subunit [cytoplasm] | several | - | - | -
YKR024C_importing_n: Importing YKR024C into n | YKR024C_peptide [cytoplasm] -> YKR024C_peptide [nucleus] | several | - | - | -
YKR024C_subunit_export_n: export YKR024C subunit from n | YKR024C_subunit [nucleus] -> YKR024C_subunit [cytoplasm] | several | - | - | -
YKR060W_importing_n: Importing YKR060W into n | YKR060W_peptide [cytoplasm] -> YKR060W_peptide [nucleus] | several | - | - | -
YKR060W_subunit_export_n: export YKR060W subunit from n | YKR060W_subunit [nucleus] -> YKR060W_subunit [cytoplasm] | several | - | - | -
YKR081C_importing_n: Importing YKR081C into n | YKR081C_peptide [cytoplasm] -> YKR081C_peptide [nucleus] | several | - | - | -
YKR081C_subunit_export_n: export YKR081C subunit from n | YKR081C_subunit [nucleus] -> YKR081C_subunit [cytoplasm] | several | - | - | -
YKR094C_importing_n: Importing YKR094C into n | YKR094C_peptide [cytoplasm] -> YKR094C_peptide [nucleus] | several | - | - | -
YKR094C_subunit_export_n: export YKR094C subunit from n | YKR094C_subunit [nucleus] -> YKR094C_subunit [cytoplasm] | several | - | - | -
YLL008W_importing_n: Importing YLL008W into n | YLL008W_peptide [cytoplasm] -> YLL008W_peptide [nucleus] | several | - | - | -
YLL008W_subunit_export_n: export YLL008W subunit from n | YLL008W_subunit [nucleus] -> YLL008W_subunit [cytoplasm] | several | - | - | -
YLL011W_importing_n: Importing YLL011W into n | YLL011W_peptide [cytoplasm] -> YLL011W_peptide [nucleus] | several | - | - | -
YLL011W_subunit_export_n: export YLL011W subunit from n | YLL011W_subunit [nucleus] -> YLL011W_subunit [cytoplasm] | several | - | - | -
YLL024C_Post_translation_PSTA_sec_BIP_NEFS_complex | 16 H2O [cytoplasm] + 16 ATP [cytoplasm] + YLL024C_translocate_3 [cytoplasm] -> 16 H+ [cytoplasm] + 16 phosphate [cytoplasm] + 16 ADP [cytoplasm] + YLL024C [endoplasmic reticulum] | several | - | - | -
YLL024C_ERADL_sec_Sbh1p_Sss1p_Ssh1p_Cdc48p_Ubx2p_Ufd1p_Npl4p_complex: YLL024C_Survaliancecplx formation of misfoled protein_Yos9p_Hrd1p_Hrd3p | 8 Ubiquitin_for_Transfer [cytoplasm] + YLL024C_misf_G5 [endoplasmic reticulum] -> 8 Ubiquitin [cytoplasm] + YLL024C_misf_G6 [cytoplasm] | several | - | - | -
YLL024C_COPII_ERGL_sec_Sec13p_Sec31p_Sec16p_Sed4p_Sec5p_Sec17p_complex: YLL024C_COPII_common_ERGLA_Sec12p_Sar1p_Sec23p_Sec24p_Erv29p COPII formation | YLL024C_COP_coated [endoplasmic reticulum] -> YLL024C_COP_coated [cytoplasm] | several | - | - | -
YLL024C_COPII_ERGL_sec_Ypt1p_Uso1p_bug1p_Bet3p_Bet5p_Trs20p_Trs23p_Trs31p_Trs33p_complex: YLL024C_COPII_common_ERGLA_Ypt1p_Uso1p_bug1p_Bet3p_Bet5p_Trs20p_Trs23p_Trs31p_Trs33p COPII fusion | H2O [cytoplasm] + GTP [cytoplasm] + YLL024C_COP_coated [cytoplasm] -> H+ [cytoplasm] + phosphate [cytoplasm] + GDP [cytoplasm] + YLL024C [Golgi] | several | - | - | -
YLL024C_HDSVI_sec_Arf1p_Pep12p_Swa2p_Chc1p_Clc1p_Apl4p_Apl2p_Apm1p_Aps1p_complex: YLL024C mature HDSVI Arf1p Pep12p Swa2p Chc1p Clc1p Apl4p Apl2p Apm1p Aps1p | H2O [cytoplasm] + GTP [cytoplasm] + YLL024C_mature [Golgi] -> H+ [cytoplasm] + phosphate [cytoplasm] + GDP [cytoplasm] + YLL024C_mature [cell envelope] | several | - | - | -
YLL024C_HDSVII_sec_Vps1p_Chc1p_Clc1p_complex: YLL024C mature HDSVII Vps1p Chc1p Clc1p | H2O [cytoplasm] + GTP [cytoplasm] + YLL024C_mature [cell envelope] -> H+ [cytoplasm] + phosphate [cytoplasm] + GDP [cytoplasm] + YLL024C_folding [extracellular] | several | - | - | -
YLL034C_importing_n: Importing YLL034C into n | YLL034C_peptide [cytoplasm] -> YLL034C_peptide [nucleus] | several | - | - | -
YLL034C_subunit_export_n: export YLL034C subunit from n | YLL034C_subunit [nucleus] -> YLL034C_subunit [cytoplasm] | several | - | - | -
YLR002C_importing_n: Importing YLR002C into n | YLR002C_peptide [cytoplasm] -> YLR002C_peptide [nucleus] | several | - | - | -
YLR002C_subunit_export_n: export YLR002C subunit from n | YLR002C_subunit [nucleus] -> YLR002C_subunit [cytoplasm] | several | - | - | -
YLR059C_importing_m: Importing YLR059C into m | YLR059C_peptide [cytoplasm] -> YLR059C_peptide [mitochondrion] | several | - | - | -
YLR059C_subunit_export_m: export YLR059C subunit from m | YLR059C_subunit [mitochondrion] -> YLR059C_subunit [cytoplasm] | several | - | - | -
YLR068W_importing_n: Importing YLR068W into n | YLR068W_peptide [cytoplasm] -> YLR068W_peptide [nucleus] | several | - | - | -
YLR068W_subunit_export_n: export YLR068W subunit from n | YLR068W_subunit [nucleus] -> YLR068W_subunit [cytoplasm] | several | - | - | -
YLR106C_importing_n: Importing YLR106C into n | YLR106C_peptide [cytoplasm] -> YLR106C_peptide [nucleus] | several | - | - | -
YLR106C_subunit_export_n: export YLR106C subunit from n | YLR106C_subunit [nucleus] -> YLR106C_subunit [cytoplasm] | several | - | - | -
YLR129W_importing_n: Importing YLR129W into n | YLR129W_peptide [cytoplasm] -> YLR129W_peptide [nucleus] | several | - | - | -
YLR129W_subunit_export_n: export YLR129W subunit from n | YLR129W_subunit [nucleus] -> YLR129W_subunit [cytoplasm] | several | - | - | -
YLR167W_importing_n: Importing YLR167W into n | YLR167W_peptide [cytoplasm] -> YLR167W_peptide [nucleus] | several | - | - | -
YLR167W_subunit_export_n: export YLR167W subunit from n | YLR167W_subunit [nucleus] -> YLR167W_subunit [cytoplasm] | several | - | - | -
YLR175W_importing_n: Importing YLR175W into n | YLR175W_peptide [cytoplasm] -> YLR175W_peptide [nucleus] | several | - | - | -
YLR175W_subunit_export_n: export YLR175W subunit from n | YLR175W_subunit [nucleus] -> YLR175W_subunit [cytoplasm] | several | - | - | -
YLR186W_importing_n: Importing YLR186W into n | YLR186W_peptide [cytoplasm] -> YLR186W_peptide [nucleus] | several | - | - | -
YLR186W_subunit_export_n: export YLR186W subunit from n | YLR186W_subunit [nucleus] -> YLR186W_subunit [cytoplasm] | several | - | - | -
YLR197W_importing_n: Importing YLR197W into n | YLR197W_peptide [cytoplasm] -> YLR197W_peptide [nucleus] | several | - | - | -
YLR197W_subunit_export_n: export YLR197W subunit from n | YLR197W_subunit [nucleus] -> YLR197W_subunit [cytoplasm] | several | - | - | -
YLR221C_importing_n: Importing YLR221C into n | YLR221C_peptide [cytoplasm] -> YLR221C_peptide [nucleus] | several | - | - | -
YLR221C_subunit_export_n: export YLR221C subunit from n | YLR221C_subunit [nucleus] -> YLR221C_subunit [cytoplasm] | several | - | - | -
YLR222C_importing_n: Importing YLR222C into n | YLR222C_peptide [cytoplasm] -> YLR222C_peptide [nucleus] | several | - | - | -
YLR222C_subunit_export_n: export YLR222C subunit from n | YLR222C_subunit [nucleus] -> YLR222C_subunit [cytoplasm] | several | - | - | -
YLR276C_importing_n: Importing YLR276C into n | YLR276C_peptide [cytoplasm] -> YLR276C_peptide [nucleus] | several | - | - | -
YLR276C_subunit_export_n: export YLR276C subunit from n | YLR276C_subunit [nucleus] -> YLR276C_subunit [cytoplasm] | several | - | - | -
YLR336C_importing_n: Importing YLR336C into n | YLR336C_peptide [cytoplasm] -> YLR336C_peptide [nucleus] | several | - | - | -
YLR336C_subunit_export_n: export YLR336C subunit from n | YLR336C_subunit [nucleus] -> YLR336C_subunit [cytoplasm] | several | - | - | -
YLR409C_importing_n: Importing YLR409C into n | YLR409C_peptide [cytoplasm] -> YLR409C_peptide [nucleus] | several | - | - | -
YLR409C_subunit_export_n: export YLR409C subunit from n | YLR409C_subunit [nucleus] -> YLR409C_subunit [cytoplasm] | several | - | - | -
YLR430W_importing_n: Importing YLR430W into n | YLR430W_peptide [cytoplasm] -> YLR430W_peptide [nucleus] | several | - | - | -
YLR430W_subunit_export_n: export YLR430W subunit from n | YLR430W_subunit [nucleus] -> YLR430W_subunit [cytoplasm] | several | - | - | -
YLR449W_importing_n: Importing YLR449W into n | YLR449W_peptide [cytoplasm] -> YLR449W_peptide [nucleus] | several | - | - | -
YLR449W_subunit_export_n: export YLR449W subunit from n | YLR449W_subunit [nucleus] -> YLR449W_subunit [cytoplasm] | several | - | - | -
YML074C_importing_n: Importing YML074C into n | YML074C_peptide [cytoplasm] -> YML074C_peptide [nucleus] | several | - | - | -
YML074C_subunit_export_n: export YML074C subunit from n | YML074C_subunit [nucleus] -> YML074C_subunit [cytoplasm] | several | - | - | -
YML093W_importing_n: Importing YML093W into n | YML093W_peptide [cytoplasm] -> YML093W_peptide [nucleus] | several | - | - | -
YML093W_subunit_export_n: export YML093W subunit from n | YML093W_subunit [nucleus] -> YML093W_subunit [cytoplasm] | several | - | - | -
YMR049C_importing_n: Importing YMR049C into n | YMR049C_peptide [cytoplasm] -> YMR049C_peptide [nucleus] | several | - | - | -
YMR049C_subunit_export_n: export YMR049C subunit from n | YMR049C_subunit [nucleus] -> YMR049C_subunit [cytoplasm] | several | - | - | -
YMR093W_importing_n: Importing YMR093W into n | YMR093W_peptide [cytoplasm] -> YMR093W_peptide [nucleus] | several | - | - | -
YMR093W_subunit_export_n: export YMR093W subunit from n | YMR093W_subunit [nucleus] -> YMR093W_subunit [cytoplasm] | several | - | - | -
YMR128W_importing_n: Importing YMR128W into n | YMR128W_peptide [cytoplasm] -> YMR128W_peptide [nucleus] | several | - | - | -
YMR128W_subunit_export_n: export YMR128W subunit from n | YMR128W_subunit [nucleus] -> YMR128W_subunit [cytoplasm] | several | - | - | -
YMR229C_importing_n: Importing YMR229C into n | YMR229C_peptide [cytoplasm] -> YMR229C_peptide [nucleus] | several | - | - | -
YMR229C_subunit_export_n: export YMR229C subunit from n | YMR229C_subunit [nucleus] -> YMR229C_subunit [cytoplasm] | several | - | - | -
YMR290C_importing_n: Importing YMR290C into n | YMR290C_peptide [cytoplasm] -> YMR290C_peptide [nucleus] | several | - | - | -
YMR290C_subunit_export_n: export YMR290C subunit from n | YMR290C_subunit [nucleus] -> YMR290C_subunit [cytoplasm] | several | - | - | -
YNL002C_importing_n: Importing YNL002C into n | YNL002C_peptide [cytoplasm] -> YNL002C_peptide [nucleus] | several | - | - | -
YNL002C_subunit_export_n: export YNL002C subunit from n | YNL002C_subunit [nucleus] -> YNL002C_subunit [cytoplasm] | several | - | - | -
YNL061W_importing_n: Importing YNL061W into n | YNL061W_peptide [cytoplasm] -> YNL061W_peptide [nucleus] | several | - | - | -
YNL061W_subunit_export_n: export YNL061W subunit from n | YNL061W_subunit [nucleus] -> YNL061W_subunit [cytoplasm] | several | - | - | -
YNL075W_importing_n: Importing YNL075W into n | YNL075W_peptide [cytoplasm] -> YNL075W_peptide [nucleus] | several | - | - | -
YNL075W_subunit_export_n: export YNL075W subunit from n | YNL075W_subunit [nucleus] -> YNL075W_subunit [cytoplasm] | several | - | - | -
YNL182C_importing_n: Importing YNL182C into n | YNL182C_peptide [cytoplasm] -> YNL182C_peptide [nucleus] | several | - | - | -
YNL182C_subunit_export_n: export YNL182C subunit from n | YNL182C_subunit [nucleus] -> YNL182C_subunit [cytoplasm] | several | - | - | -
YNL227C_importing_n: Importing YNL227C into n | YNL227C_peptide [cytoplasm] -> YNL227C_peptide [nucleus] | several | - | - | -
YNL227C_subunit_export_n: export YNL227C subunit from n | YNL227C_subunit [nucleus] -> YNL227C_subunit [cytoplasm] | several | - | - | -
YNR038W_importing_n: Importing YNR038W into n | YNR038W_peptide [cytoplasm] -> YNR038W_peptide [nucleus] | several | - | - | -
YNR038W_subunit_export_n: export YNR038W subunit from n | YNR038W_subunit [nucleus] -> YNR038W_subunit [cytoplasm] | several | - | - | -
YNR053C_importing_n: Importing YNR053C into n | YNR053C_peptide [cytoplasm] -> YNR053C_peptide [nucleus] | several | - | - | -
YNR053C_subunit_export_n: export YNR053C subunit from n | YNR053C_subunit [nucleus] -> YNR053C_subunit [cytoplasm] | several | - | - | -
YNR054C_importing_n: Importing YNR054C into n | YNR054C_peptide [cytoplasm] -> YNR054C_peptide [nucleus] | several | - | - | -
YNR054C_subunit_export_n: export YNR054C subunit from n | YNR054C_subunit [nucleus] -> YNR054C_subunit [cytoplasm] | several | - | - | -
YOL010W_importing_n: Importing YOL010W into n | YOL010W_peptide [cytoplasm] -> YOL010W_peptide [nucleus] | several | - | - | -
YOL010W_subunit_export_n: export YOL010W subunit from n | YOL010W_subunit [nucleus] -> YOL010W_subunit [cytoplasm] | several | - | - | -
YOL041C_importing_n: Importing YOL041C into n | YOL041C_peptide [cytoplasm] -> YOL041C_peptide [nucleus] | several | - | - | -
YOL041C_subunit_export_n: export YOL041C subunit from n | YOL041C_subunit [nucleus] -> YOL041C_subunit [cytoplasm] | several | - | - | -
YOL077C_importing_n: Importing YOL077C into n | YOL077C_peptide [cytoplasm] -> YOL077C_peptide [nucleus] | several | - | - | -
YOL077C_subunit_export_n: export YOL077C subunit from n | YOL077C_subunit [nucleus] -> YOL077C_subunit [cytoplasm] | several | - | - | -
YOL144W_importing_n: Importing YOL144W into n | YOL144W_peptide [cytoplasm] -> YOL144W_peptide [nucleus] | several | - | - | -
YOL144W_subunit_export_n: export YOL144W subunit from n | YOL144W_subunit [nucleus] -> YOL144W_subunit [cytoplasm] | several | - | - | -
YOR004W_importing_m: Importing YOR004W into m | YOR004W_peptide [cytoplasm] -> YOR004W_peptide [mitochondrion] | several | - | - | -
YOR004W_subunit_export_m: export YOR004W subunit from m | YOR004W_subunit [mitochondrion] -> YOR004W_subunit [cytoplasm] | several | - | - | -
YOR048C_importing_n: Importing YOR048C into n | YOR048C_peptide [cytoplasm] -> YOR048C_peptide [nucleus] | several | - | - | -
YOR048C_subunit_export_n: export YOR048C subunit from n | YOR048C_subunit [nucleus] -> YOR048C_subunit [cytoplasm] | several | - | - | -
YOR078W_importing_n: Importing YOR078W into n | YOR078W_peptide [cytoplasm] -> YOR078W_peptide [nucleus] | several | - | - | -
YOR078W_subunit_export_n: export YOR078W subunit from n | YOR078W_subunit [nucleus] -> YOR078W_subunit [cytoplasm] | several | - | - | -
YOR206W_importing_n: Importing YOR206W into n | YOR206W_peptide [cytoplasm] -> YOR206W_peptide [nucleus] | several | - | - | -
YOR206W_subunit_export_n: export YOR206W subunit from n | YOR206W_subunit [nucleus] -> YOR206W_subunit [cytoplasm] | several | - | - | -
YOR272W_importing_n: Importing YOR272W into n | YOR272W_peptide [cytoplasm] -> YOR272W_peptide [nucleus] | several | - | - | -
YOR272W_subunit_export_n: export YOR272W subunit from n | YOR272W_subunit [nucleus] -> YOR272W_subunit [cytoplasm] | several | - | - | -
YOR287C_importing_n: Importing YOR287C into n | YOR287C_peptide [cytoplasm] -> YOR287C_peptide [nucleus] | several | - | - | -
YOR287C_subunit_export_n: export YOR287C subunit from n | YOR287C_subunit [nucleus] -> YOR287C_subunit [cytoplasm] | several | - | - | -
YOR294W_importing_n: Importing YOR294W into n | YOR294W_peptide [cytoplasm] -> YOR294W_peptide [nucleus] | several | - | - | -
YOR294W_subunit_export_n: export YOR294W subunit from n | YOR294W_subunit [nucleus] -> YOR294W_subunit [cytoplasm] | several | - | - | -
YOR310C_importing_n: Importing YOR310C into n | YOR310C_peptide [cytoplasm] -> YOR310C_peptide [nucleus] | several | - | - | -
YOR310C_subunit_export_n: export YOR310C subunit from n | YOR310C_subunit [nucleus] -> YOR310C_subunit [cytoplasm] | several | - | - | -
YPL043W_importing_n: Importing YPL043W into n | YPL043W_peptide [cytoplasm] -> YPL043W_peptide [nucleus] | several | - | - | -
YPL043W_subunit_export_n: export YPL043W subunit from n | YPL043W_subunit [nucleus] -> YPL043W_subunit [cytoplasm] | several | - | - | -
YPL093W_importing_n: Importing YPL093W into n | YPL093W_peptide [cytoplasm] -> YPL093W_peptide [nucleus] | several | - | - | -
YPL093W_subunit_export_n: export YPL093W subunit from n | YPL093W_subunit [nucleus] -> YPL093W_subunit [cytoplasm] | several | - | - | -
YPL126W_importing_n: Importing YPL126W into n | YPL126W_peptide [cytoplasm] -> YPL126W_peptide [nucleus] | several | - | - | -
YPL126W_subunit_export_n: export YPL126W subunit from n | YPL126W_subunit [nucleus] -> YPL126W_subunit [cytoplasm] | several | - | - | -
YPL146C_importing_n: Importing YPL146C into n | YPL146C_peptide [cytoplasm] -> YPL146C_peptide [nucleus] | several | - | - | -
YPL146C_subunit_export_n: export YPL146C subunit from n | YPL146C_subunit [nucleus] -> YPL146C_subunit [cytoplasm] | several | - | - | -
YPR112C_importing_n: Importing YPR112C into n | YPR112C_peptide [cytoplasm] -> YPR112C_peptide [nucleus] | several | - | - | -
YPR112C_subunit_export_n: export YPR112C subunit from n | YPR112C_subunit [nucleus] -> YPR112C_subunit [cytoplasm] | several | - | - | -
YPR137W_importing_n: Importing YPR137W into n | YPR137W_peptide [cytoplasm] -> YPR137W_peptide [nucleus] | several | - | - | -
YPR137W_subunit_export_n: export YPR137W subunit from n | YPR137W_subunit [nucleus] -> YPR137W_subunit [cytoplasm] | several | - | - | -
YPR143W_importing_n: Importing YPR143W into n | YPR143W_peptide [cytoplasm] -> YPR143W_peptide [nucleus] | several | - | - | -
YPR143W_subunit_export_n: export YPR143W subunit from n | YPR143W_subunit [nucleus] -> YPR143W_subunit [cytoplasm] | several | - | - | -
YPR144C_importing_n: Importing YPR144C into n | YPR144C_peptide [cytoplasm] -> YPR144C_peptide [nucleus] | several | - | - | -
YPR144C_subunit_export_n: export YPR144C subunit from n | YPR144C_subunit [nucleus] -> YPR144C_subunit [cytoplasm] | several | - | - | -
dummyER_co_translation_TC_sec_SPC_complex: dummyER Signal peptidase | H2O [cytoplasm] + dummyER_translocate_3 [cytoplasm] -> dummyER [endoplasmic reticulum] + dummyER_sp [endoplasmic reticulum] | several | - | - | -
dummyER_export_sp_to_c: dummyER_export sp to cytosol | dummyER_sp [endoplasmic reticulum] -> dummyER_sp [cytoplasm] | several | - | - | -
dummyER_GPIRII_sec_Bst1p_complex: dummyER_DSB_GPI_removes the acyl chain from the inositol_Bst1p | dummyER_DSB_GPI_G1 [endoplasmic reticulum] -> 0.0197254 palmitate [endoplasmic reticulum membrane] + dummyER_DSB_GPI_G2 [endoplasmic reticulum] | several | - | - | -
dummyER_ERADL_sec_Sbh1p_Sss1p_Ssh1p_Cdc48p_Ubx2p_Ufd1p_Npl4p_complex: dummyER_DSB_GPI_G6_OG_M1_M9_Survaliancecplx formation of misfoled protein_Yos9p_Hrd1p_Hrd3p | 8 Ubiquitin_for_Transfer [cytoplasm] + dummyER_DSB_GPI_G6_OG_M1_M9_misf_G5 [endoplasmic reticulum] -> 8 Ubiquitin [cytoplasm] + dummyER_DSB_GPI_G6_OG_M1_M9_misf_G6 [cytoplasm] | several | - | - | -
dummyER_ERAD7A_sec_Dsk2p_Rad23p_Png1p_Uba1p_complex: dummyER DSB GPI G6 OG M1 M9 ERAD sec Dsk2p Rad23p Png1p Uba1p complex | dummyER_DSB_GPI_G6_OG_M1_M9_misf_G6 [cytoplasm] -> 0.385943 N-acetyl-alpha-D-glucosamine 1-phosphate [cytoplasm] + 1.44076 D-mannose [endoplasmic reticulum] + dummyER_misfolding [cytoplasm] | several | - | - | -
dummyER_COPII_ERGL_sec_Sec13p_Sec31p_Sec16p_Sed4p_Sec5p_Sec17p_complex: dummyER_DSB_GPI_G6_OG_M1_M8_COPII_GPI_ERGLB_Sec13p_Sec31p_Sec16p_Sed4p_Sec5p_Sec17p COPII formation | dummyER_DSB_GPI_G6_OG_M1_M8_GPI_G1_COP [endoplasmic reticulum] -> dummyER_DSB_GPI_G6_OG_M1_M8_GPI_G2_COP [cytoplasm] | several | - | - | -
dummyER_COPII_ERGL_sec_Ypt1p_Uso1p_bug1p_Bet3p_Bet5p_Trs20p_Trs23p_Trs31p_Trs33p_complex: dummyER_DSB_GPI_G6_OG_M1_M8_COPII_GPI_ERGLB_Ypt1p_Uso1p_bug1p_Bet3p_Bet5p_Trs20p_Trs23p_Trs31p_Trs33p COPII fusion | H2O [cytoplasm] + GTP [cytoplasm] + dummyER_DSB_GPI_G6_OG_M1_M8_GPI_G2_COP [cytoplasm] -> H+ [cytoplasm] + phosphate [cytoplasm] + GDP [cytoplasm] + dummyER_DSB_GPI_G6_OG_M1_M8 [Golgi] | several | - | - | -
dummyER_transportFromGolgiToOthercompartment: dummyER DSB GPI G6 OG M1 M8 GNG G4 GOG G2 mature transportFromGolgiToOthercompartment | dummyER_DSB_GPI_G6_OG_M1_M8_GNG_G4_GOG_G2_mature [Golgi] -> dummyER_folding [cytoplasm] | several | - | - | -
Insulin_co_translation_TC_sec_SPC_complex: Insulin Signal peptidase | H2O [cytoplasm] + Insulin_translocate_3 [cytoplasm] -> Insulin [endoplasmic reticulum] + Insulin_sp [endoplasmic reticulum] | several | - | - | -
Insulin_export_sp_to_c: Insulin_export sp to cytosol | Insulin_sp [endoplasmic reticulum] -> Insulin_sp [cytoplasm] | several | - | - | -
Insulin_ERADL_sec_Sbh1p_Sss1p_Ssh1p_Cdc48p_Ubx2p_Ufd1p_Npl4p_complex: Insulin_DSB_Survaliancecplx formation of misfoled protein_Yos9p_Hrd1p_Hrd3p | 8 Ubiquitin_for_Transfer [cytoplasm] + Insulin_DSB_misf_G5 [endoplasmic reticulum] -> 8 Ubiquitin [cytoplasm] + Insulin_DSB_misf_G6 [cytoplasm] | several | - | - | -
Insulin_COPII_ERGL_sec_Sec13p_Sec31p_Sec16p_Sed4p_Sec5p_Sec17p_complex: Insulin_DSB_COPII_common_ERGLA_Sec12p_Sar1p_Sec23p_Sec24p_Erv29p COPII formation | Insulin_DSB_COP_coated [endoplasmic reticulum] -> Insulin_DSB_COP_coated [cytoplasm] | several | - | - | -
Insulin_COPII_ERGL_sec_Ypt1p_Uso1p_bug1p_Bet3p_Bet5p_Trs20p_Trs23p_Trs31p_Trs33p_complex: Insulin_DSB_COPII_common_ERGLA_Ypt1p_Uso1p_bug1p_Bet3p_Bet5p_Trs20p_Trs23p_Trs31p_Trs33p COPII fusion | H2O [cytoplasm] + GTP [cytoplasm] + Insulin_DSB_COP_coated [cytoplasm] -> H+ [cytoplasm] + phosphate [cytoplasm] + GDP [cytoplasm] + Insulin_DSB [Golgi] | several | - | - | -
Insulin_HDSVI_sec_Arf1p_Pep12p_Swa2p_Chc1p_Clc1p_Apl4p_Apl2p_Apm1p_Aps1p_complex: Insulin DSB mature HDSVI Arf1p Pep12p Swa2p Chc1p Clc1p Apl4p Apl2p Apm1p Aps1p | H2O [cytoplasm] + GTP [cytoplasm] + Insulin_DSB_mature [Golgi] -> H+ [cytoplasm] + phosphate [cytoplasm] + GDP [cytoplasm] + Insulin_DSB_mature [cell envelope] | several | - | - | -
Insulin_HDSVII_sec_Vps1p_Chc1p_Clc1p_complex: Insulin DSB mature HDSVII Vps1p Chc1p Clc1p | H2O [cytoplasm] + GTP [cytoplasm] + Insulin_DSB_mature [cell envelope] -> H+ [cytoplasm] + phosphate [cytoplasm] + GDP [cytoplasm] + Insulin_folding [extracellular] | several | - | - | -
r_0331: deoxyhypusine synthase, cytosolic/mitochondrial | H2O [cytoplasm] + spermidine [cytoplasm] + ubiquinone-6 [mitochondrion] -> 4-aminobutanal [cytoplasm] + trimethylenediamine [cytoplasm] + ubiquinol-6 [mitochondrion] | several | - | DYS1 [YHR068W] | -
r_1607: 4-aminobutanal transport | 4-aminobutanal [cytoplasm] <-> 4-aminobutanal [mitochondrion] | several | - | - | -
r_0361: dolichyl-phosphate D-mannosyltransferase | GDP-alpha-D-mannose [cytoplasm] + dolichyl phosphate [cytoplasm] -> GDP [cytoplasm] + dolichyl D-mannosyl phosphate [endoplasmic reticulum] | several | - | DPM1 [YPR183W] | -
r_4681: MPD FLippase | dolichyl D-mannosyl phosphate [endoplasmic reticulum] -> dolichyl D-mannosyl phosphate [cytoplasm] | several | - | RFT1 [YBL020W] | -
r_1104_fwd: 8-Amino-7-oxononanoate transport | H+ [extracellular] + 8-amino-7-oxononanoate [extracellular] -> H+ [cytoplasm] + 8-amino-7-oxononanoate [cytoplasm] | several | - | BIO5 [YNR056C] | -
r_1104_rvs: 8-Amino-7-oxononanoate transport | H+ [cytoplasm] + 8-amino-7-oxononanoate [cytoplasm] -> H+ [extracellular] + 8-amino-7-oxononanoate [extracellular] | several | - | BIO5 [YNR056C] | -
r_1125: choline transport | H+ [extracellular] + choline [extracellular] -> H+ [cytoplasm] + choline [cytoplasm] | several | - | HNM1 [YGL077C] | -
r_1684_1_rvs: choline transport | choline [cytoplasm] -> choline [cell envelope] | several | - | HNM1 [YGL077C] | -
r_1684_1_fwd: choline transport | choline [cell envelope] -> choline [cytoplasm] | several | - | HNM1 [YGL077C] | -
r_1684_2_rvs: choline transport | choline [cytoplasm] -> choline [cell envelope] | several | - | PNS1 [YOR161C] | -
r_1684_2_fwd: choline transport | choline [cell envelope] -> choline [cytoplasm] | several | - | PNS1 [YOR161C] | -
r_4332_fwd: Protein PNS1 (pH nine-sensitive protein 1) | choline [cytoplasm] -> choline [extracellular] | several | - | PNS1 [YOR161C] | -
r_4332_rvs: Protein PNS1 (pH nine-sensitive protein 1) | choline [extracellular] -> choline [cytoplasm] | several | - | PNS1 [YOR161C] | -
r_1130: CTP transport | H+ [cytoplasm] + CTP [cytoplasm] + CMP [mitochondrion] -> H+ [mitochondrion] + CMP [cytoplasm] + CTP [mitochondrion] | several | - | RIM2 [YBR192W] | -
r_3960_fwd: CTP transport, mitochondrion-mitochondrial membrane | CTP [mitochondrion] -> CTP [mitochondrial membrane] | several | - | RIM2 [YBR192W] | -
r_3960_rvs: CTP transport, mitochondrion-mitochondrial membrane | CTP [mitochondrial membrane] -> CTP [mitochondrion] | several | - | RIM2 [YBR192W] | -
r_1131: CTP/CMP antiport | 2 H+ [cytoplasm] + CTP [cytoplasm] + CMP [mitochondrion] -> 2 H+ [mitochondrion] + CMP [cytoplasm] + CTP [mitochondrion] | several | - | RIM2 [YBR192W] | -
r_1136_fwd: D-lactate transport | H+ [extracellular] + (R)-lactate [extracellular] -> (R)-lactate [cytoplasm] + H+ [cytoplasm] | several | - | JEN1 [YKL217W] | -
r_1136_rvs: D-lactate transport | (R)-lactate [cytoplasm] + H+ [cytoplasm] -> H+ [extracellular] + (R)-lactate [extracellular] | several | - | JEN1 [YKL217W] | -
r_1137: D-lactate transport | (R)-lactate [cytoplasm] + H+ [cytoplasm] -> (R)-lactate [mitochondrion] + H+ [mitochondrion] | several | - | - | - Closed in the default model.
r_1146_1_fwd: episterol transport | episterol [extracellular] -> episterol [cytoplasm] | several | - | PDR11 [YIL013C] | -
r_1146_1_rvs: episterol transport | episterol [cytoplasm] -> episterol [extracellular] | several | - | PDR11 [YIL013C] | -
r_1146_2_fwd: episterol transport | episterol [extracellular] -> episterol [cytoplasm] | several | - | AUS1 [YOR011W] | -
r_1146_2_rvs: episterol transport | episterol [cytoplasm] -> episterol [extracellular] | several | - | AUS1 [YOR011W] | -
r_3549: episterol transport, cytoplasm-ER membrane | episterol [cytoplasm] <-> episterol [endoplasmic reticulum membrane] | several | - | - | -
r_3717: episterol transport, ER membrane-lipid particle | episterol [endoplasmic reticulum membrane] <-> episterol [lipid particle] | several | - | - | -
r_1149_fwd: ethanolamine transport | ethanolamine [extracellular] -> ethanolamine [cytoplasm] | several | - | HNM1 [YGL077C] | -
r_1149_rvs: ethanolamine transport | ethanolamine [cytoplasm] -> ethanolamine [extracellular] | several | - | HNM1 [YGL077C] | -
r_1161_1_fwd: fecosterol transport | fecosterol [extracellular] -> fecosterol [cytoplasm] | several | - | PDR11 [YIL013C] | -
r_1161_1_rvs: fecosterol transport | fecosterol [cytoplasm] -> fecosterol [extracellular] | several | - | PDR11 [YIL013C] | -
r_1161_2_fwd: fecosterol transport | fecosterol [extracellular] -> fecosterol [cytoplasm] | several | - | AUS1 [YOR011W] | -
r_1161_2_rvs: fecosterol transport | fecosterol [cytoplasm] -> fecosterol [extracellular] | several | - | AUS1 [YOR011W] | -
r_1162_1_rvs: fecosterol transport | fecosterol [cytoplasm] -> fecosterol [cell envelope] | several | - | PDR11 [YIL013C] | -
r_1162_1_fwd: fecosterol transport | fecosterol [cell envelope] -> fecosterol [cytoplasm] | several | - | PDR11 [YIL013C] | -
r_1162_2_rvs: fecosterol transport | fecosterol [cytoplasm] -> fecosterol [cell envelope] | several | - | AUS1 [YOR011W] | -
r_1162_2_fwd: fecosterol transport | fecosterol [cell envelope] -> fecosterol [cytoplasm] | several | - | AUS1 [YOR011W] | -
r_3550: fecosterol transport, cytoplasm-ER membrane | fecosterol [cytoplasm] <-> fecosterol [endoplasmic reticulum membrane] | several | - | - | -
r_3718: fecosterol transport, ER membrane-lipid particle | fecosterol [endoplasmic reticulum membrane] <-> fecosterol [lipid particle] | several | - | - | -
r_1165: GDP-mannose antiport | GDP-alpha-D-mannose [cytoplasm] + GMP [Golgi] -> GMP [cytoplasm] + GDP-alpha-D-mannose [Golgi] | several | - | VRG4 [YGL225W] | -